Path2Models BMID000000142415: Glyoxylate and dicarboxylate metabolism
Organism: Brachyspira pilosicoli B2904
13 reactions and 13 genes.
The model assigns no subsystems; reactions are grouped by the KEGG pathway of their KEGG reaction, so a group may be only a fragment of its pathway. Arrows are two-way because the pipeline did not curate directions.

- H2O + cis-aconitate(3-) <=> isocitrate(3-) in the intracellular. isocitrate hydro-lyase (cis-aconitate-forming) (EC 4.2.1.3), encoded by B2904_orf1032.
- H2O + cis-aconitate(3-) <=> citrate in the intracellular. citrate hydro-lyase (cis-aconitate-forming) (EC 4.2.1.3, 4.2.1.4), encoded by B2904_orf1032.
- H2O + acetyl-CoA(4-) + oxaloacetate <=> H(+) + CoA + citrate in the intracellular. acetyl-CoA:oxaloacetate C-acetyltransferase (thioester-hydrolysing) (EC 2.3.3.1, 2.3.3.3, 4.1.3.7), encoded by B2904_orf1034.
- CoA + acetoacetyl-CoA(4-) <=> 2 acetyl-CoA(4-) in the intracellular. Acetyl-CoA:acetyl-CoA C-acetyltransferase (EC 2.3.1.16, 2.3.1.9), encoded by B2904_orf2086 or B2904_orf2432.
- H(+) + L-glutamine zwitterion + ADP + phosphate <=> NH4(+) + ATP + L-glutamate in the intracellular. L-Glutamate:ammonia ligase (ADP-forming) (EC 6.3.1.2), encoded by B2904_orf1378.
- H(+) + 3-phospho-D-glycerate + ADP <=> D-glycerate + ATP in the intracellular. ATP:(R)-glycerate 3-phosphotransferase (EC 2.7.1.31), encoded by B2904_orf734.
- pyruvate + glyoxylate <=> 4-hydroxy-2-oxoglutarate(2-) in the intracellular. 4-hydroxy-2-oxoglutarate glyoxylate-lyase (pyruvate-forming) (EC 4.1.1.3, 4.1.2.14, 4.1.3.16), encoded by B2904_orf912.
- H(+) + NADH(2-) + glycolaldehyde <=> ethylene glycol + NAD(+) in the intracellular. 1,2-Ethanediol:NAD+ oxidoreductase (EC 1.1.1.77), encoded by B2904_orf1430.
- H2O + 2-phosphonatoglycolate(3-) <=> glycolate + phosphate in the intracellular. 2-Phosphoglycolate phosphohydrolase (EC 3.1.3.18), encoded by B2904_orf1118 or B2904_orf1938.
- H2O + crotonoyl-CoA(4-) <=> (R)-3-hydroxybutanoyl-CoA(4-) in the intracellular. (3R)-3-Hydroxybutanoyl-CoA hydro-lyase (EC 1.1.1.36, 4.2.1.55), encoded by B2904_orf2085.
- 2 H2O + dioxygen <=> 2 hydrogen peroxide in the intracellular. hydrogen-peroxide:hydrogen-peroxide oxidoreductase (EC 1.11.1.21, 1.11.1.6), encoded by B2904_orf1588.
- (6R)-5,10-methylenetetrahydrofolate + H2O + glycine <=> L-serine + (6S)-5,6,7,8-tetrahydrofolate in the intracellular. 5,10-Methylenetetrahydrofolate:glycine hydroxymethyltransferase (EC 2.1.2.1), encoded by B2904_orf2450.
- L-serine + glyoxylate <=> glycine + 3-hydroxypyruvate in the intracellular. L-Serine:glyoxylate aminotransferase (EC 2.6.1.45), encoded by B2904_orf2450.